One subsystem of Gut microbiome atlas model msp_0852, a genome-scale metabolic model of Absiella dolichum (metagenomic species pangenome msp_0852): 12 reactions.
The model file names no subsystems; reactions are grouped by the subsystem or pathway that their identifiers have in BiGG, VMH, KEGG or MetaCyc, so a group may be only a fragment of its pathway.

1. D-Glucitol:NAD+ 2-oxidoreductase, EC 1.1.1.14, 1.1.1.15
   NAD + Sorbitol <-> NADH + H+ + D-Fructose  (cytosol)

2. Protein-N(pai)-phosphohistidine:sugar N(pai)-phosphotransferase, EC 2.7.1.69
   H+ + D-Fructose + Protein N-pros-phosphohistidine -> D-fructose-1-phosphate + Protein histidine  (cytosol)

3. D-Fructose 1-phosphate D-glyceraldehyde-3-phosphate-lyase, EC 4.1.2.13
   D-fructose-1-phosphate -> Glycerone-phosphate + D-Glyceraldehyde  (cytosol)

4. L-Fuculose-1-phosphate lactaldehyde-lyase, EC 4.1.2.17
   L-Fuculose1-phosphate <-> Glycerone-phosphate + L-Lactaldehyde  (cytosol)

5. L-Rhamnofuranose:NAD+ 1-oxidoreductase, EC 1.1.1.173
   NAD + L-Rhamnofuranose <-> NADH + H+ + L-Rhamno-1,4-lactone  (cytosol)

6. D-sorbitol-6-phosphate:NAD 2-oxidoreductase, EC 1.1.1.140
   NAD + Sorbitol 6-phosphate <-> NADH + H+ + D-fructose-6-phosphate  (cytosol)

7. Protein-N(pai)-phosphohistidine:sugar N(pai)-phosphotransferase, EC 2.7.1.69
   H+ + D-Mannose + Protein N-pros-phosphohistidine -> D-mannose-6-phosphate + Protein histidine  (cytosol)

8. D-Mannose 6-phosphate 1,6-phosphomutase, EC 5.4.2.8
   D-mannose-6-phosphate <-> D-Mannose1-phosphate  (cytosol)

9. GTP:alpha-D-mannose-1-phosphate guanylyltransferase, EC 2.7.7.13
   GTP + D-Mannose1-phosphate <-> PPi + GDP-mannose  (cytosol)

10. GDP-D-mannose:NAD+ 6-oxidoreductase, EC 1.1.1.132
   H2O + 2 NAD + GDP-mannose -> 2 NADH + 3 H+ + GDP-D-mannuronate  (cytosol)

11. GDPmannose 4,6-hydro-lyase, EC 4.2.1.47
   GDP-mannose -> H2O + GDP-4-dehydro-D-rhamnose  (cytosol)

12. Protein-N(pai)-phosphohistidine:sugar N(pai)-phosphotransferase, EC 2.7.1.69
   H+ + L-Sorbose + Protein N-pros-phosphohistidine -> L-Sorbose 1P + Protein histidine  (cytosol)

Subsystem: Fructose and mannose metabolism